Inositol phosphate metabolism in Escherichia coli 2756500
Subsystem of AGORA2 Escherichia coli 2756500, a genome-scale metabolic model of Escherichia coli 2756500, version 2.01. It holds 9 reactions and 9 genes.

1. 1-Phosphatidyl-1D-Myo-Inositol-3, 4-Bisphosphate 4-Phosphohydrolase (HMR_6549), EC 3.1.3.66
   H2O + 1-phosphatidyl-1D-myo-inositol 3,4-bisphosphate(5-) → 1-phosphatidyl-1D-myo-inositol 3-phosphate(3-) + phosphate  (cytosol)
   Genes: EC2756500_RS25475

2. Inositol-1, 4, 5-Trisphosphate 3-Kinase (MI145PK)
   ATP + 1D-myo-inositol 1,4,5-trisphosphate(6-) → ADP + H+ + 1D-myo-inositol 1,3,4,5-tetrakisphosphate(8-)  (cytosol)
   Genes: WP_000570540.1 or EC2756500_RS06375

3. Myo-Inositol 1-Phosphatase (MI1PP), EC 3.1.3.25
   H2O + 1D-myo-inositol 1-phosphate(2-) → myo-inositol + phosphate  (cytosol)
   Genes: EC2756500_RS15375

4. Inositol-3, 4-Bisphosphate 4-Phosphatase (MI34PP), EC 3.1.3.66
   H2O + 1D-myo-Inositol 3,4-bisphosphate → 1D-myo-inositol 3-phosphate(2-) + phosphate  (cytosol)
   Genes: EC2756500_RS25475

5. Myo-Inositol 3-Phosphatase (MI3PP), EC 3.1.3.25
   H2O + 1D-myo-inositol 3-phosphate(2-) → myo-inositol + phosphate  (cytosol)
   Genes: EC2756500_RS15375

6. Myo-Inositol 4-Phosphatase (MI4PP), EC 3.1.3.25
   H2O + 1D-myo-inositol 4-phosphate(2-) → myo-inositol + phosphate  (cytosol)
   Genes: EC2756500_RS15375

7. myo-Inositol-hexakisphosphate 6-phosphohydrolase (MINOHPPH)
   H2O + myo-inositol hexakisphosphate(12-) ⇌ myo-inositol 1,3,4,5,6-pentakisphosphate(10-) + phosphate  (cytosol)
   Genes: WP_001132955.1 or EC2756500_RS26475

8. Phosphatidylinositol-3,4,5-trisphosphate 3-phosphohydrolase (PITPPH)
   H2O + 1-phosphatidyl-1D-myo-inositol 3,4,5-trisphosphate(7-) ⇌ phosphatidylinositol 4,5-bisphosphate + phosphate  (cytosol)
   Genes: WP_000491501.1

9. ATP:1-phosphatidyl-1D-myo-inositol-4-phosphate 5-phosphotransferase (PMIPPT)
   ATP + 1-phosphatidyl-1D-myo-inositol 4-phosphate(3-) ⇌ ADP + H+ + phosphatidylinositol 4,5-bisphosphate  (cytosol)
   Genes: WP_000193393.1 or WP_000818618.1